Path2Models BMID000000142381: Arginine and proline metabolism
Organism: Rhizobium tropici CIAT 899
46 reactions and 64 genes.
The model assigns no subsystems; reactions are grouped by the KEGG pathway of their KEGG reaction, so a group may be only a fragment of its pathway. Arrows are two-way because the pipeline did not curate directions.

reaction | equation | compartment | EC | gene rule | PMID
2-(Nomega-L-arginino)succinate arginine-lyase (fumarate-forming) | L-argininium(1+) + fumarate(2-) ⇌ (N(omega)-L-arginino)succinate(1-) | intracellular | 4.3.2.1 | RTCIAT899_CH16355 | -
L-Citrulline:L-aspartate ligase (AMP-forming) | H(+) + diphosphate(3-) + AMP + (N(omega)-L-arginino)succinate(1-) ⇌ L-citrulline zwitterion + ATP + L-aspartate(1-) | intracellular | 6.3.4.5 | RTCIAT899_CH17005 or RTCIAT899_PC04470 | -
N-acetyl-L-citrulline amidohydrolase | H2O + N-acetyl-L-citrullinate ⇌ L-citrulline zwitterion + acetate | intracellular | 3.5.1.16, 3.5.1.- | RTCIAT899_PC08320 | -
N2-Acetyl-L-ornithine amidohydrolase | H2O + N(2)-acetyl-L-ornithine zwitterion ⇌ L-ornithinium(1+) + acetate | intracellular | 3.5.1.14, 3.5.1.16 | RTCIAT899_PC08320 or RTCIAT899_CH16220 | -
L-Arginine amidinohydrolase | H2O + L-argininium(1+) ⇌ L-ornithinium(1+) + urea | intracellular | 3.5.3.1 | RTCIAT899_CH16615 | -
N2-Acetyl-L-ornithine:L-glutamate N-acetyltransferase | L-ornithinium(1+) + N-acetyl-L-glutamate(2-) ⇌ N(2)-acetyl-L-ornithine zwitterion + L-glutamate | intracellular | 2.3.1.35 | RTCIAT899_CH16220 or RTCIAT899_PC08320 | -
N2-Acetyl-L-ornithine:2-oxoglutarate aminotransferase | 2-oxoglutarate + N(2)-acetyl-L-ornithine zwitterion ⇌ 2-acetamido-5-oxopentanoate + L-glutamate | intracellular | 2.6.1.11 | RTCIAT899_CH02880 | -
N-acetyl-L-glutamate-5-semialdehyde:NADP+ 5-oxidoreductase (phosphrylating) | H(+) + N-acetyl-L-gamma-glutamyl phosphate(3-) + NADPH ⇌ 2-acetamido-5-oxopentanoate + NADP(+) + phosphate | intracellular | 1.2.1.38 | RTCIAT899_CH06645 | -
L-Glutamate:NADP+ oxidoreductase (deaminating) | H2O + NADP(+) + L-glutamate ⇌ H(+) + NH4(+) + 2-oxoglutarate + NADPH | intracellular | 1.4.1.13, 1.4.1.2, 1.4.1.3, 1.4.1.4 | RTCIAT899_PB01940 or RTCIAT899_CH12570 or RTCIAT899_CH13735 or RTCIAT899_CH15150 or RTCIAT899_CH15155 or RTCIAT899_CH18660 or RTCIAT899_PC04445 | -
L-glutamate:NAD+ oxidoreductase (deaminating) | H2O + NAD(+) + L-glutamate ⇌ H(+) + NADH(2-) + NH4(+) + 2-oxoglutarate | intracellular | 1.4.1.2, 1.4.1.3, 1.4.1.4 | RTCIAT899_CH18660 or RTCIAT899_PB01940 or RTCIAT899_CH12570 or RTCIAT899_CH13735 or RTCIAT899_CH15150 or RTCIAT899_CH15155 or RTCIAT899_PC04445 | -
L-erythro-4-hydroxyglutamate:2-oxoglutarate aminotransferase | 2-oxoglutarate + 4-hydroxy-L-glutamate(1-) ⇌ L-glutamate + D-4-hydroxy-2-oxoglutarate | intracellular | 2.6.1.1, 2.6.1.23 | RTCIAT899_CH12570 or RTCIAT899_PC04445 or RTCIAT899_CH08685 | -
D-Aspartate:2-oxoglutarate aminotransferase | 4-hydroxy-L-glutamate(1-) + oxaloacetate ⇌ D-4-hydroxy-2-oxoglutarate + D-aspartate(1-) | intracellular | 2.6.1.21 | RTCIAT899_CH08685 or RTCIAT899_CH12570 or RTCIAT899_PC04445 | -
D-4-Hydroxy-2-oxoglutarate glyoxylate-lyase | pyruvate + glyoxylate ⇌ D-4-hydroxy-2-oxoglutarate | intracellular | 4.1.1.3, 4.1.2.14, 4.1.3.16 | RTCIAT899_CH15490 | -
L-Glutamate:ammonia ligase (ADP-forming) | H(+) + L-glutamine zwitterion + ADP + phosphate ⇌ NH4(+) + ATP + L-glutamate | intracellular | 6.3.1.2 | RTCIAT899_CH03000 or RTCIAT899_CH03535 or RTCIAT899_CH05595 or RTCIAT899_CH08920 or RTCIAT899_CH11555 or RTCIAT899_PC09295 or RTCIAT899_CH09870 | -
L-Glutamine amidohydrolase | H2O + L-glutamine zwitterion ⇌ NH4(+) + L-glutamate | intracellular | 1.4.1.13, 1.4.7.1, 3.5.1.2, 3.5.1.38, 4.3.3.6, 6.3.5.4, 6.3.5.5 | RTCIAT899_CH09870 or RTCIAT899_CH03000 or RTCIAT899_CH03535 or RTCIAT899_CH05595 or RTCIAT899_CH08920 or RTCIAT899_CH11555 or RTCIAT899_PC09295 | -
(S)-1-pyrroline-5-carboxylate:NAD+ oxidoreductase | 2 H2O + (S)-1-pyrroline-5-carboxylate + NAD(+) ⇌ H(+) + NADH(2-) + L-glutamate | intracellular | 1.5.1.-, 1.5.1.12 | RTCIAT899_PC03390 | -
(S)-1-pyrroline-5-carboxylate:NADP+ oxidoreductase | 2 H2O + (S)-1-pyrroline-5-carboxylate + NADP(+) ⇌ H(+) + NADPH + L-glutamate | intracellular | 1.5.1.12 | RTCIAT899_PC03390 | -
acetyl-CoA:L-glutamate N-acetyltransferase | H(+) + CoA + N-acetyl-L-glutamate(2-) ⇌ acetyl-CoA(4-) + L-glutamate | intracellular | 2.1.4.1, 2.3.1.1 | RTCIAT899_CH16220 | -
L-Glutamate 5-semialdehyde:NAD+ oxidoreductase | H2O + L-glutamic 5-semialdehyde zwitterion + NAD(+) ⇌ 2 H(+) + NADH(2-) + L-glutamate | intracellular | 1.5.1.12 | RTCIAT899_PC03390 | -
ATP:L-glutamate 5-phosphotransferase | ATP + L-glutamate ⇌ L-gamma-glutamyl phosphate(2-) + ADP | intracellular | 2.7.2.11 | RTCIAT899_CH18445 or RTCIAT899_PB01805 | -
L-glutamate-5-semialdehyde:NADP+ 5-oxidoreductase (phosphorylating) | H(+) + L-gamma-glutamyl phosphate(2-) + NADPH ⇌ L-glutamic 5-semialdehyde zwitterion + NADP(+) + phosphate | intracellular | 1.2.1.41 | RTCIAT899_CH18450 | -
L-Proline:NADP+ 5-oxidoreductase | 2 H(+) + (S)-1-pyrroline-5-carboxylate + NADPH ⇌ L-proline + NADP(+) | intracellular | 1.5.1.2 | RTCIAT899_CH12640 or RTCIAT899_PC03390 | -
trans-4-Hydroxy-L-proline:NADP+ 5-oxidoreductase | H(+) + H(+) + NADPH + 1-pyrroline-3-hydroxy-5-carboxylate ⇌ NADP(+) + trans-4-hydroxy-L-proline zwitterion | intracellular | 1.5.1.12, 1.5.1.2 | RTCIAT899_CH12640 | -
trans-4-Hydroxy-L-proline:NAD+ 5-oxidoreductase | H(+) + H(+) + NADH(2-) + 1-pyrroline-3-hydroxy-5-carboxylate ⇌ NAD(+) + trans-4-hydroxy-L-proline zwitterion | intracellular | 1.5.1.12, 1.5.1.2 | RTCIAT899_CH12640 | -
trans-4-Hydroxy-L-proline:(acceptor) oxidoreductase | H(+) + FADH2 + 1-pyrroline-3-hydroxy-5-carboxylate ⇌ trans-4-hydroxy-L-proline zwitterion + FAD | intracellular | 1.5.-.-, 1.5.1.12, 1.5.99.8 | RTCIAT899_CH12640 | -
L-Proline:NAD+ 5-oxidoreductase | H(+) + H(+) + NADH(2-) + (S)-1-pyrroline-5-carboxylate ⇌ L-proline + NAD(+) | intracellular | 1.5.1.2, 1.5.99.8 | RTCIAT899_CH12640 or RTCIAT899_PC03390 | -
L-1-Pyrroline-3-hydroxy-5-carboxylate:NAD+ oxidoreductase | 2 H2O + NAD(+) + 1-pyrroline-3-hydroxy-5-carboxylate ⇌ H(+) + NADH(2-) + 4-hydroxy-L-glutamate(1-) | intracellular | 1.5.1.-, 1.5.1.12 | RTCIAT899_PC03390 | -
L-1-Pyrroline-3-hydroxy-5-carboxylate:NADP+ oxidoreductase | 2 H2O + NADP(+) + 1-pyrroline-3-hydroxy-5-carboxylate ⇌ H(+) + 4-hydroxy-L-glutamate(1-) + NADPH | intracellular | 1.5.1.12 | RTCIAT899_PC03390 | -
L-erythro-4-Hydroxyglutamate:NAD+ oxidoreductase | H2O + L-4-hydroxyglutamate semialdehyde + NAD(+) ⇌ 2 H(+) + NADH(2-) + 4-hydroxy-L-glutamate(1-) | intracellular | 1.5.1.12, 1.5.99.8 | RTCIAT899_PC03390 | -
4-aminobutanal:NAD+ 1-oxidoreductase | H2O + 4-ammoniobutanal + NAD(+) ⇌ 2 H(+) + NADH(2-) + 4-aminobutanoate | intracellular | 1.2.1.-, 1.2.1.19, 1.2.1.3 | RTCIAT899_CH15665 or RTCIAT899_CH13360 or RTCIAT899_PC04450 or RTCIAT899_PC08335 | -
4-Aminobutyraldehyde:NAD+ oxidoreductase | H2O + 4-ammoniobutanal + NADP(+) ⇌ 2 H(+) + 4-aminobutanoate + NADPH | intracellular | 1.2.1.3 | RTCIAT899_CH13360 or RTCIAT899_PC04450 or RTCIAT899_PC08335 | -
N4-Acetylaminobutanal:NAD+ oxidoreductase | 2 H(+) + NADH(2-) + 4-acetamidobutanoate ⇌ 4-acetamidobutanal + H2O + NAD(+) | intracellular | 1.2.1.3 | RTCIAT899_CH13360 or RTCIAT899_PC04450 or RTCIAT899_PC08335 | -
N-Acetylputrescine:oxygen oxidoreductase(deaminating)(flavin-containing) | H(+) + NH4(+) + 4-acetamidobutanal + hydrogen peroxide ⇌ H(+) + N-acetylputrescinium + H2O + dioxygen | intracellular | 1.4.3.4 | RTCIAT899_CH15020 or RTCIAT899_PB01965 | -
R07415 | gamma-L-glutamylputrescinium(1+) + H2O + dioxygen ⇌ gamma-glutamyl-gamma-aminobutyraldehyde + NH4(+) + hydrogen peroxide | intracellular | 1.4.3.- | RTCIAT899_CH03530 | -
Urea amidohydrolase | 2 H(+) + urea + H2O ⇌ CO(2) + 2 NH4(+) | intracellular | 3.5.1.5 | RTCIAT899_CH13815 or RTCIAT899_CH13830 or RTCIAT899_CH13840 | -
L-ornithine carboxy-lyase (putrescine-forming) | H(+) + L-ornithinium(1+) ⇌ putrescine + CO(2) | intracellular | 4.1.1.17 | RTCIAT899_CH15460 or RTCIAT899_PC09200 | -
Agmatine amidinohydrolase | H2O + agmatinium(2+) ⇌ urea + putrescine | intracellular | 3.5.3.11 | RTCIAT899_CH06650 or RTCIAT899_PC06540 or RTCIAT899_PC07825 | -
putrescine:pyruvate aminotransferase | putrescine + pyruvate ⇌ L-alanine zwitterion + 4-ammoniobutanal | intracellular | 2.6.1.- | RTCIAT899_CH05600 | -
Urea:carbon-dioxide ligase (ADP-forming) | H(+) + urea-1-carboxylate + ADP + phosphate ⇌ urea + ATP + bicarbonate | intracellular | 6.3.4.6 | RTCIAT899_PC07770 | -
4-Guanidinobutanamide amidohydrolase | H2O + 4-guanidiniumylbutanamide(1+) ⇌ 4-guanidinobutanoic acid zwitterion + NH4(+) | intracellular | 3.5.1.4 | RTCIAT899_PC03600 | -
L-ornithine ammonia-lyase (cyclizing; L-proline-forming) | L-ornithinium(1+) ⇌ L-proline + NH4(+) | intracellular | 4.3.1.12 | RTCIAT899_PB01890 or RTCIAT899_PC00585 or RTCIAT899_PC04465 or RTCIAT899_PC05235 or RTCIAT899_PC06950 or RTCIAT899_PC08145 | -
L-proline:(acceptor) oxidoreductase | H(+) + AH2 + (S)-1-pyrroline-5-carboxylate ⇌ L-proline + an oxidized electron acceptor | intracellular | 1.5.99.8 | RTCIAT899_PC03390 or RTCIAT899_CH12640 | -
R00135 | H2O + a peptide ⇌ L-proline + a peptide | intracellular | 3.4.11.5 | RTCIAT899_CH05970 or RTCIAT899_CH09410 or RTCIAT899_PC01390 or RTCIAT899_PC01400 | -
ATP:N-acetyl-L-glutamate 5-phosphotransferase | ATP + N-acetyl-L-glutamate(2-) ⇌ N-acetyl-L-gamma-glutamyl phosphate(3-) + ADP | intracellular | 2.7.2.8 | RTCIAT899_CH02545 | -
N-Methylimidazolidine-2,4-dione amidohydrolase (ATP-hydrolysing) | 2 H(+) + N-carbamoylsarcosinate + ADP + phosphate ⇌ N-methylhydantoin + 2 H2O + ATP | intracellular | 3.5.2.14 | RTCIAT899_PC02320 or RTCIAT899_PC02325 or RTCIAT899_PC08420 or RTCIAT899_PC08425 | -
Creatinine amidohydrolase | creatinine + H2O ⇌ creatine zwitterion | intracellular | 3.5.2.10 | RTCIAT899_CH15425 or RTCIAT899_PC06245 | -